Vitamins and Cofactor Biosynthesis in Pseudomonas putida KT2440
Subsystem of m9-EX_fru_e:1.32Context_Model (extrevaro/e-merlin), a genome-scale metabolic model of Pseudomonas putida KT2440. It holds 3 reactions and 3 genes.
The model file names no subsystems; reactions are grouped by the subsystem or pathway that their identifiers have in BiGG, VMH, KEGG or MetaCyc, so a group may be only a fragment of its pathway.

1. Cob(II)yrinic acid a,c-diamide reductase
   2 Cob(II)yrinate a,c diamide + NADH -> 2 Cob(I)yrinate a,c diamide + H+ + NAD+  (cytosol)
   Genes: PP_1674

2. Adenosylcobinamide-phosphate synthase, EC 6.3.1.10
   Adenosyl-cobyric acid + 1-Aminopropan-2-ol + ATP C10H12N5O13P3 -> Adenosyl cobinamide + ADP C10H12N5O10P2 + H+ + Phosphate  (cytosol)
   Genes: PP_1675 and PP_1676

3. Adenosylcobinamide-phosphate synthase, EC 6.3.1.10
   Adenosyl-cobyric acid + D-1-Aminopropan-2-ol O-phosphate + ATP C10H12N5O13P3 -> Adenosyl cobinamide phosphate + ADP C10H12N5O10P2 + H+ + Phosphate  (cytosol)
   Genes: PP_1675 and PP_1676